One subsystem of blankName (saracardoso/Metabolic_Models), a genome-scale metabolic model of Homo sapiens: 4034 reactions and 586 genes (part 12 of 21).

2019. 3-Amino-Isobutyrate Transport, Sodium Symport
   L-3-amino-isobutanoate [extracellular] + 2 Na+ [extracellular] ⇌ L-3-amino-isobutanoate [cytosol] + 2 Na+ [cytosol]
   Evidence: PMID 21501141, 15058382, 18195088

2020. 3-Amino-Isobutyrate Transport, Proton Symport
   H+ [extracellular] + L-3-amino-isobutanoate [extracellular] → H+ [cytosol] + L-3-amino-isobutanoate [cytosol]
   Evidence: PMID 21501141, 15058382, 18195088 Closed in the default model.

2021. MAR08120
   pentaglutamyl-folate(THF) [mitochondria] → pentaglutamyl-folate(THF) [cytosol] Closed in the default model.

2022. MAR08119
   pentaglutamyl-folate(THF) [cytosol] → pentaglutamyl-folate(THF) [lysosome] Closed in the default model.

2023. MAR08122
   hexaglutamyl-folate(DHF) [mitochondria] → hexaglutamyl-folate(DHF) [cytosol] Closed in the default model.

2024. MAR08121
   hexaglutamyl-folate(DHF) [cytosol] → hexaglutamyl-folate(DHF) [lysosome] Closed in the default model.

2025. MAR08124
   hexaglutamyl-folate(THF) [mitochondria] → hexaglutamyl-folate(THF) [cytosol] Closed in the default model.

2026. MAR08123
   hexaglutamyl-folate(THF) [cytosol] → hexaglutamyl-folate(THF) [lysosome] Closed in the default model.

2027. MAR08126
   heptaglutamyl-folate(DHF) [mitochondria] → heptaglutamyl-folate(DHF) [cytosol]

2028. MAR08125
   heptaglutamyl-folate(DHF) [cytosol] → heptaglutamyl-folate(DHF) [lysosome]

2029. MAR08128
   heptaglutamyl-folate(THF) [mitochondria] → heptaglutamyl-folate(THF) [cytosol]

2030. MAR08127
   heptaglutamyl-folate(THF) [cytosol] → heptaglutamyl-folate(THF) [lysosome]

2031. MAR08356
   acetaldehyde [cytosol] → acetaldehyde [mitochondria] Closed in the default model.

2032. MAR08411
   O2- [cytosol] → O2- [mitochondria] Closed in the default model.

2033. MAR08505
   lactaldehyde [cytosol] → lactaldehyde [mitochondria] Closed in the default model.

2034. MAR08510
   (R)-S-lactoylglutathione [cytosol] → (R)-S-lactoylglutathione [mitochondria] Closed in the default model.

2035. MAR08562
   indole-3-acetaldehyde [cytosol] → indole-3-acetaldehyde [mitochondria] Closed in the default model.

2036. MAR08614
   cob(II)alamin [cytosol] → cob(II)alamin [mitochondria]
   Genes: MMAA

2037. MAR08627
   N-acetyl-L-aspartate [mitochondria] → N-acetyl-L-aspartate [cytosol] Closed in the default model.

2038. Transport of N-Acetyl-L-Aspartate
   3 Na+ [cytosol] + N-acetyl-L-aspartate [cytosol] → 3 Na+ [extracellular] + N-acetyl-L-aspartate [extracellular]
   Evidence: PMID 15836629 Closed in the default model.

2039. MAR08680
   corticosterone [cytosol] → corticosterone [mitochondria] Closed in the default model.

2040. MAR08776
   hydroxypyruvate [cytosol] → hydroxypyruvate [mitochondria] Closed in the default model.

2041. MAR08848
   thiocyanate [mitochondria] → thiocyanate [cytosol] Closed in the default model.

2042. MAR06514
   thiocyanate [cytosol] ⇌ thiocyanate [extracellular]

2043. MAR09174
   itaconate [cytosol] → itaconate [mitochondria] Closed in the default model.

2044. MAR09194
   agmatine [cytosol] ⇌ agmatine [mitochondria]

2045. MAR09675
   glycolate [mitochondria] ⇌ glycolate [cytosol]

2046. MAR07705
   glycolate [cytosol] → glycolate [peroxisome] Closed in the default model.

2047. Diffusion of Glycolate
   glycolate [cytosol] ⇌ glycolate [extracellular]

2048. MAR09676
   indoleacetate [mitochondria] → indoleacetate [cytosol] Closed in the default model.

2049. Transport of Indole-3-Acetate
   indoleacetate [cytosol] ⇌ indoleacetate [extracellular]

2050. MAR09677
   L-1-pyrroline-3-hydroxy-5-carboxylate [mitochondria] → L-1-pyrroline-3-hydroxy-5-carboxylate [cytosol] Closed in the default model.

2051. MAR01135
   20-COOH-LTB4 [cytosol] ⇌ 20-COOH-LTB4 [peroxisome]

2052. MAR01144
   5-oxo-6-trans-LTB4 [cytosol] ⇌ 5-oxo-6-trans-LTB4 [peroxisome]

2053. MAR01172
   3-oxo-10(R)-hydroxy-octadeca-(6E,8E,12Z)-trienoate [cytosol] ⇌ 3-oxo-10(R)-hydroxy-octadeca-(6E,8E,12Z)-trienoate [peroxisome]

2054. MAR01188
   5-oxo-(6E)-12-epi-LTB4 [cytosol] ⇌ 5-oxo-(6E)-12-epi-LTB4 [peroxisome]

2055. MAR01214
   3-oxo-10(S)-hydroxy-octadeca-(6E,8E,12Z)-trienoate [cytosol] ⇌ 3-oxo-10(S)-hydroxy-octadeca-(6E,8E,12Z)-trienoate [peroxisome]

2056. MAR01242
   20-COOH-10,11-dihydro-LTB4 [cytosol] → 20-COOH-10,11-dihydro-LTB4 [peroxisome] Closed in the default model.

2057. MAR01268
   10,11-dihydro-LTB4-CoA [cytosol] → 10,11-dihydro-LTB4-CoA [peroxisome]

2058. MAR01283
   10,11-dihydro-12-epi-LTB4 [cytosol] ⇌ 10,11-dihydro-12-epi-LTB4 [peroxisome]

2059. MAR01443
   (R)-mevalonate [cytosol] ⇌ (R)-mevalonate [peroxisome]
   Genes: SLC16A1
   Evidence: PMID 17180682

2060. MAR02067
   estrone-2,3-quinone [cytosol] ⇌ estrone-2,3-quinone [peroxisome]

2061. MAR02082
   estrone-3,4-quinone [cytosol] ⇌ estrone-3,4-quinone [peroxisome]

2062. MAR02093
   17beta-estradiol-3,4-quinone [cytosol] ⇌ 17beta-estradiol-3,4-quinone [peroxisome]

2063. MAR02104
   17beta-estradiol-2,3-quinone [cytosol] ⇌ 17beta-estradiol-2,3-quinone [peroxisome]

2064. MAR02407
   (6Z,9Z,12Z,15Z,18Z)-tetracosapentaenoyl-CoA [cytosol] ⇌ (6Z,9Z,12Z,15Z,18Z)-tetracosapentaenoyl-CoA [peroxisome]
   Genes: ABCD1

2065. MAR02509
   (6Z,9Z,12Z,15Z,18Z,21Z)-tetracosahexaenoyl-CoA [cytosol] ⇌ (6Z,9Z,12Z,15Z,18Z,21Z)-tetracosahexaenoyl-CoA [peroxisome]
   Genes: ABCD1

2066. MAR02547
   5-oxo-EPE [cytosol] ⇌ 5-oxo-EPE [peroxisome]

2067. MAR03008
   ATP [cytosol] + H2O [cytosol] + propanoyl-CoA [cytosol] → ADP [cytosol] + H+ [cytosol] + Pi [cytosol] + propanoyl-CoA [peroxisome]
   Genes: IDH3G or PDZD4 or ABCD1 or SLC6A8 or PNCK or DUSP9 or SSR4 or SRPK3 or BCAP31 or PLXNB3 or L1CAM
   Evidence: PMID 18619829 Closed in the default model.

2068. MAR03017
   (13Z)-eicosenoyl-CoA [cytosol] + ATP [cytosol] + H2O [cytosol] → (13Z)-eicosenoyl-CoA [peroxisome] + ADP [cytosol] + H+ [cytosol] + Pi [cytosol]
   Genes: IDH3G or PDZD4 or ABCD1 or SLC6A8 or PNCK or DUSP9 or SSR4 or SRPK3 or BCAP31 or PLXNB3 or L1CAM
   Evidence: PMID 18619829

2069. MAR03018
   tricosanoyl-CoA [cytosol] → tricosanoyl-CoA [peroxisome]
   Genes: ABCD1 Closed in the default model.

2070. MAR03020
   (15Z)-tetracosenoyl-CoA [cytosol] → (15Z)-tetracosenoyl-CoA [peroxisome]
   Genes: ABCD1

2071. MAR03021
   12,15,18,21-tetracosatetraenoyl-CoA [cytosol] → 12,15,18,21-tetracosatetraenoyl-CoA [peroxisome]
   Genes: ABCD1 Closed in the default model.

2072. MAR03022
   hexacosanoyl-CoA [cytosol] ⇌ hexacosanoyl-CoA [peroxisome]
   Genes: ABCD1
   Evidence: PMID 18757502

2073. MAR03023
   hexacosenoyl-CoA [cytosol] → hexacosenoyl-CoA [peroxisome]
   Genes: ABCD1

2074. MAR03024
   (9Z,12Z,15Z,18Z,21Z)-tetracosapentaenoyl-CoA [cytosol] → (9Z,12Z,15Z,18Z,21Z)-tetracosapentaenoyl-CoA [peroxisome]
   Genes: ABCD1 Closed in the default model.

2075. MAR03025
   (9Z,12Z,15Z,18Z)-tetracosatetraenoyl-CoA [cytosol] → (9Z,12Z,15Z,18Z)-tetracosatetraenoyl-CoA [peroxisome]
   Genes: ABCD1 Closed in the default model.

2076. MAR03473
   AMP [peroxisome] + ATP [cytosol] → AMP [cytosol] + ATP [peroxisome]
   Genes: SLC25A17
   Evidence: PMID 16756494, 9874197, 12445829, 14598172, 18406340, 9759482

2077. MAR03947
   H2O2 [cytosol] → H2O2 [peroxisome] Closed in the default model.

2078. MAR03948
   isopentenyl-pPP [cytosol] ⇌ isopentenyl-pPP [peroxisome]

2079. MAR04469
   hydroxypyruvate [cytosol] → hydroxypyruvate [peroxisome] Closed in the default model.

2080. MAR04890
   H2O [cytosol] → H2O [peroxisome]
   Evidence: PMID 3888072, 4684694 Closed in the default model.

2081. MAR04900
   O2 [cytosol] ⇌ O2 [peroxisome]

2082. MAR04908
   ADP [cytosol] + ATP [peroxisome] ⇌ ADP [peroxisome] + ATP [cytosol]
   Genes: NME1-NME2 or NME3 or NME4 or NME5 or NME7 or AK9 or NME6 or NME1 or NME2
   Evidence: PMID 1459, 18406340, 8132483, 14598172

2083. MAR04915
   CoA [cytosol] ⇌ CoA [peroxisome]
   Evidence: PMID 14598172

2084. MAR04924
   CO2 [cytosol] ⇌ CO2 [peroxisome]
   Evidence: PMID 3888072, 911815

2085. MAR04945
   formyl-CoA [cytosol] ⇌ formyl-CoA [peroxisome]
   Evidence: PMID 11300510, 16171773, 18288723, 3768436, 911815

2086. MAR05344
   H+ [cytosol] + Pi [cytosol] → H+ [peroxisome] + Pi [peroxisome]
   Evidence: PMID 8691743 Closed in the default model.

2087. MAR05346
   PPi [cytosol] ⇌ PPi [peroxisome]
   Evidence: PMID 3031070, 6253473

2088. MAR05362
   propanoyl-CoA [cytosol] → propanoyl-CoA [peroxisome] Closed in the default model.

2089. MAR05453
   Na+ [cytosol] → Na+ [peroxisome] Closed in the default model.

2090. MAR07590
   acylglycerone-phosphate [cytosol] ⇌ acylglycerone-phosphate [peroxisome]

2091. MAR07596
   alkyl-glycerone-3-phosphate [cytosol] ⇌ alkyl-glycerone-3-phosphate [peroxisome]

2092. MAR07707
   glyoxalate [cytosol] → glyoxalate [peroxisome] Closed in the default model.

2093. MAR07771
   NAD+ [peroxisome] → NAD+ [cytosol] Closed in the default model.

2094. MAR07775
   NADH [cytosol] → NADH [peroxisome] Closed in the default model.

2095. MAR07777
   NADP+ [peroxisome] → NADP+ [cytosol]

2096. MAR07779
   NADPH [cytosol] → NADPH [peroxisome]

2097. MAR07782
   ADP [cytosol] → ADP [peroxisome] Closed in the default model.

2098. MAR07783
   AMP [cytosol] → AMP [peroxisome] Closed in the default model.

2099. MAR07785
   ATP [cytosol] → ATP [peroxisome] Closed in the default model.

2100. MAR07788
   FADH2 [cytosol] → FADH2 [peroxisome] Closed in the default model.

2101. MAR07790
   FAD [cytosol] → FAD [peroxisome] Closed in the default model.

2102. MAR08020
   1-piperideine-6-carboxylate [cytosol] → 1-piperideine-6-carboxylate [peroxisome] Closed in the default model.

2103. MAR08359
   acetaldehyde [cytosol] ⇌ acetaldehyde [peroxisome]

2104. MAR08414
   O2- [cytosol] ⇌ O2- [peroxisome]

2105. MAR08754
   hypoxanthine [cytosol] → hypoxanthine [peroxisome] Closed in the default model.

2106. MAR08756
   ethanol [cytosol] ⇌ ethanol [peroxisome]

2107. MAR08860
   urate [peroxisome] → urate [cytosol] Closed in the default model.

2108. MAR08926
   NH3 [cytosol] ⇌ NH3 [peroxisome]

2109. MAR09181
   D-arginine [cytosol] ⇌ D-arginine [peroxisome]

2110. MAR09680
   OAA [peroxisome] ⇌ OAA [cytosol]

2111. Transport of Oxaloacetate, Proton Symport
   H+ [cytosol] + OAA [cytosol] → H+ [extracellular] + OAA [extracellular]
   Evidence: PMID 10722937 Closed in the default model.

2112. MAR01090
   acetyl-CoA [cytosol] ⇌ acetyl-CoA [nucleus]

2113. MAR01095
   H+ [cytosol] → H+ [nucleus] Closed in the default model.

2114. MAR04274
   deamido-NAD [cytosol] ⇌ deamido-NAD [nucleus]

2115. MAR04277
   NH3 [cytosol] ⇌ NH3 [nucleus]

2116. MAR04535
   CMP-N-acetylneuraminate [cytosol] ⇌ CMP-N-acetylneuraminate [nucleus]
   Genes: SLC35A1

2117. MAR04893
   H2O [cytosol] ⇌ H2O [nucleus]

2118. MAR04904
   O2 [cytosol] ⇌ O2 [nucleus]

2119. MAR04916
   CoA [cytosol] ⇌ CoA [nucleus]
   Evidence: PMID 14598172

2120. MAR05422
   PPi [cytosol] ⇌ PPi [nucleus]

2121. MAR05423
   CTP [cytosol] ⇌ CTP [nucleus]

2122. MAR06617
   thioredoxin [cytosol] ⇌ thioredoxin [nucleus]

2123. MAR06619
   oxidized thioredoxin [cytosol] ⇌ oxidized thioredoxin [nucleus]

2124. MAR07653
   5-pp-inspP5 [cytosol] → 5-pp-inspP5 [nucleus] Closed in the default model.

2125. MAR07664
   biocytin [cytosol] ⇌ biocytin [nucleus]

2126. MAR07712
   AMP [cytosol] ⇌ AMP [nucleus]

2127. MAR07763
   H2O2 [cytosol] ⇌ H2O2 [nucleus]

2128. MAR07764
   Pi [cytosol] ⇌ Pi [nucleus]

2129. MAR07765
   SAM [cytosol] ⇌ SAM [nucleus]

2130. MAR07767
   SAH [cytosol] ⇌ SAH [nucleus]

2131. MAR07773
   NAD+ [cytosol] ⇌ NAD+ [nucleus]

2132. MAR07786
   ATP [cytosol] ⇌ ATP [nucleus]

2133. MAR07792
   GTP [cytosol] ⇌ GTP [nucleus]

2134. MAR07795
   ITP [cytosol] → ITP [nucleus] Closed in the default model.

2135. MAR07796
   UTP [cytosol] ⇌ UTP [nucleus]
   Genes: (NUP160 and NUP133 and NUP37 and NUP98 and NUP107 and NUP43 and NUP85) or NUP50 or NUP188 or NUP93 or NUP88 or NUP155 or NUP153 or NUP214 or NUP210 or NUP42 or NUP54 or NUP58 or NUP210L or RANBP2 or NUP205 or NUP35 or NUP62CL or NUP62 or LENG9

2136. MAR07855
   dITP [cytosol] → dITP [nucleus] Closed in the default model.

2137. MAR07857
   dTTP [cytosol] → dTTP [nucleus] Closed in the default model.

2138. MAR07860
   dCTP [cytosol] ⇌ dCTP [nucleus]

2139. MAR07877
   dIDP [cytosol] → dIDP [nucleus] Closed in the default model.

2140. MAR08028
   [protein]-N6,N6,N6-trimethyl-L-lysine [nucleus] → [protein]-N6,N6,N6-trimethyl-L-lysine [endoplasmic reticulum]

2141. MAR08082
   cGMP [cytosol] → cGMP [nucleus] Closed in the default model.

2142. MAR08412
   O2- [cytosol] ⇌ O2- [nucleus]

2143. MAR08639
   DNA [cytosol] ⇌ DNA [nucleus]
   Genes: NUP160 and TPR and NDC1 and NUP133 and NUP37 and SEH1L and NUP50 and AAAS and NUP188 and RAE1 and NUP93 and NUP88 and NUP98 and NUP107 and NUP155 and GLE1 and NUP43 and NUP153 and NUP85 and NUP214 and NUP210 and NUP42 and NUP54 and NUP58 and RANBP2 and AHCTF1 and NUP205 and SEC13 and DDX19B and NUP35 and POM121 and NUP62

2144. MAR08789
   nicotinamide D-ribonucleotide [cytosol] → nicotinamide D-ribonucleotide [nucleus] Closed in the default model.

2145. MAR08837
   phosphatidylinositol-4,5-bisphosphate [cytosol] ⇌ phosphatidylinositol-4,5-bisphosphate [nucleus]

2146. MAR08838
   1-phosphatidyl-1D-myo-inositol-4-phosphate [cytosol] → 1-phosphatidyl-1D-myo-inositol-4-phosphate [nucleus] Closed in the default model.

2147. MAR08839
   1D-myo-inositol-1,3,4,5,6-pentakisphosphate [cytosol] → 1D-myo-inositol-1,3,4,5,6-pentakisphosphate [nucleus] Closed in the default model.

2148. MAR08840
   1D-myo-inositol-1,3,4,6-tetrakisphosphate [cytosol] → 1D-myo-inositol-1,3,4,6-tetrakisphosphate [nucleus] Closed in the default model.

2149. MAR08841
   1D-myo-inositol-1,4-bisphosphate [cytosol] → 1D-myo-inositol-1,4-bisphosphate [nucleus] Closed in the default model.

2150. MAR08842
   inositol-1-phosphate [cytosol] → inositol-1-phosphate [nucleus] Closed in the default model.

2151. MAR08843
   myo-inositol-hexakisphosphate [cytosol] → myo-inositol-hexakisphosphate [nucleus] Closed in the default model.

2152. MAR08844
   1D-myo-inositol-bisdiphosphate-tetrakisphosphate [cytosol] → 1D-myo-inositol-bisdiphosphate-tetrakisphosphate [nucleus] Closed in the default model.

2153. MAR08845
   triphosphate [cytosol] ⇌ triphosphate [nucleus]

2154. MAR08909
   IDP [cytosol] → IDP [nucleus] Closed in the default model.

2155. MAR09673
   tetrahydrobiopterin [nucleus] ⇌ tetrahydrobiopterin [cytosol]

2156. Transport of 5,6,7,8-Tetrahydrobiopterin
   tetrahydrobiopterin [cytosol] ⇌ tetrahydrobiopterin [extracellular]
   Evidence: PMID 24870542

2157. MAR09674
   1,2-diacylglycerol-LD-TAG pool [nucleus] → 1,2-diacylglycerol-LD-TAG pool [cytosol] Closed in the default model.

2158. Diacylglycerol Transport, EC 2.7.1.107
   1,2-diacylglycerol-LD-TAG pool [extracellular] ⇌ 1,2-diacylglycerol-LD-TAG pool [cytosol]

2159. MAR00791
   D-galactosyl-N-acylsphingosine [cytosol] → D-galactosyl-N-acylsphingosine [lysosome] Closed in the default model.

2160. MAR00796
   SM pool [cytosol] ⇌ SM pool [lysosome]

2161. MAR05249
   SM pool [lysosome] → SM pool [endoplasmic reticulum] Closed in the default model.

2162. MAR00798
   sphingosine [cytosol] ⇌ sphingosine [lysosome]

2163. MAR00802
   globotriaosylceramide [cytosol] ⇌ globotriaosylceramide [lysosome]

2164. MAR00831
   GM1 [cytosol] → GM1 [lysosome] Closed in the default model.

2165. MAR00913
   psychosine [cytosol] → psychosine [lysosome] Closed in the default model.

2166. MAR00929
   PAPS [cytosol] → PAPS [lysosome] Closed in the default model.

2167. MAR02087
   4-hydroxy-17beta-estradiol [cytosol] ⇌ 4-hydroxy-17beta-estradiol [lysosome]

2168. MAR02090
   17beta-estradiol-3,4-semiquinone [cytosol] ⇌ 17beta-estradiol-3,4-semiquinone [lysosome]

2169. MAR02101
   17beta-estradiol-2,3-semiquinone [cytosol] ⇌ 17beta-estradiol-2,3-semiquinone [lysosome]

2170. MAR03987
   chitobiose [extracellular] → chitobiose [lysosome]
   Evidence: PMID 17267599

2171. MAR04887
   H2O [cytosol] → H2O [lysosome]
   Evidence: PMID 3888072, 4684694

2172. MAR04907
   ADP [lysosome] + ATP [cytosol] → ADP [cytosol] + ATP [lysosome]
   Genes: NME1-NME2 or NME3 or NME4 or NME5 or NME7 or AK9 or NME6 or NME1 or NME2
   Evidence: PMID 1459, 18406340, 8132483, 14598172

2173. MAR04962
   N-acetylglucosamine [lysosome] → N-acetylglucosamine [cytosol]
   Evidence: PMID 3988731, 6706970, 7050120

2174. MAR04960
   N-acetylglucosamine [cytosol] → N-acetylglucosamine [endoplasmic reticulum]
   Evidence: PMID 3988731, 6706970, 7050120 Closed in the default model.

2175. MAR05047
   Pi [lysosome] → Pi [cytosol]
   Genes: SLC25A19
   Evidence: PMID 8691743

2176. MAR05048
   arginine [lysosome] → arginine [cytosol]
   Genes: SLC36A1
   Evidence: PMID 17466261, 7718542, 10049700, 10072483, 10391915, 10574970, 11004451, 11311135, 11389679, 11557028, 11564694, 11742812, 11827462, 12117417, 12824232, 14574404, 14770310, 7690540, 9751058, 9759917, 12883891, 16288981, 1904693, 4424190, 6432599, 9868191, 15465786, 16082501

2177. MAR05049
   asparagine [lysosome] → asparagine [cytosol]
   Genes: SLC36A1
   Evidence: PMID 11452978

2178. MAR05050
   aspartate [lysosome] → aspartate [cytosol]
   Genes: SLC36A1

2179. MAR05051
   cysteine [lysosome] → cysteine [cytosol]
   Genes: SLC36A1
   Evidence: PMID 911815

2180. MAR05052
   glutamine [lysosome] → glutamine [cytosol]
   Genes: SLC36A1
   Evidence: PMID 11311135, 11742806, 15280038, 16785209, 9829974

2181. MAR05053
   glycine [lysosome] → glycine [cytosol]
   Genes: SLC36A1
   Evidence: PMID 16171773, 911815 Closed in the default model.

2182. MAR05054
   histidine [lysosome] → histidine [cytosol]
   Genes: SLC36A1
   Evidence: PMID 14770310, 11004451, 15465786, 16082501, 17466261, 7718542, 10049700, 10072483, 10391915, 10574970, 11311135, 11389679, 11557028, 11564694, 11742812, 11827462, 12117417, 12824232, 14574404, 7690540, 9751058, 9759917, 12883891, 16288981, 1904693, 4424190, 6432599, 9868191 Closed in the default model.

2183. MAR05055
   leucine [lysosome] → leucine [cytosol]
   Genes: SLC36A1
   Evidence: PMID 911815, 12930836, 16288981

2184. MAR05056
   lysine [lysosome] → lysine [cytosol]
   Genes: SLC36A1
   Evidence: PMID 17466261, 7718542, 10049700, 10072483, 10391915, 10574970, 11004451, 11311135, 11389679, 11557028, 11564694, 11742812, 11827462, 12117417, 12824232, 14574404, 14770310, 7690540, 9751058, 9759917, 12883891, 16288981, 1904693, 4424190, 6432599, 9868191, 15465786, 16082501

2185. MAR05057
   methionine [lysosome] → methionine [cytosol]
   Genes: SLC36A1
   Evidence: PMID 12930836, 16288981, 911815, 10049700, 10574970, 11389679, 11557028, 11564694, 12824232, 14574404

2186. MAR05058
   phenylalanine [lysosome] → phenylalanine [cytosol]
   Genes: SLC36A1
   Evidence: PMID 10049700, 10574970, 11389679, 11557028, 11564694, 12824232, 14574404

2187. MAR05059
   proline [lysosome] → proline [cytosol]
   Genes: SLC36A1
   Evidence: PMID 11004451, 911815 Closed in the default model.

2188. MAR05060
   serine [lysosome] → serine [cytosol]
   Genes: SLC36A1
   Evidence: PMID 11004451, 911815

2189. MAR05061
   tryptophan [lysosome] → tryptophan [cytosol]
   Genes: SLC36A1

2190. MAR05062
   tyrosine [lysosome] → tyrosine [cytosol]
   Genes: OCA2 or SLC36A1
   Evidence: PMID 12930836, 16288981, 911815, 10049700, 10574970, 11389679, 11557028, 11564694, 12824232, 14574404

2191. MAR05063
   valine [lysosome] → valine [cytosol]
   Genes: SLC36A1

2192. MAR05064
   alanine [lysosome] → alanine [cytosol]
   Genes: SLC36A1
   Evidence: PMID 4684694, 911815 Closed in the default model.

2193. MAR05065
   isoleucine [lysosome] → isoleucine [cytosol]
   Genes: SLC36A1
   Evidence: PMID 11004451, 11078698, 11311135, 11742806, 16785209, 911815

2194. MAR05066
   threonine [lysosome] → threonine [cytosol]
   Genes: SLC36A1
   Evidence: PMID 911815

2195. MAR05067
   glutamate [lysosome] → glutamate [cytosol]
   Genes: SLC36A1

2196. MAR05226
   GM2A [cytosol] → GM2A [lysosome] Closed in the default model.

2197. MAR05228
   apocytochrome-C [cytosol] → apocytochrome-C [lysosome] Closed in the default model.

2198. MAR05230
   LPL [cytosol] → LPL [lysosome] Closed in the default model.

2199. MAR07199
   [protein]-L-serine [cytosol] → [protein]-L-serine [lysosome] Closed in the default model.

2200. MAR07198
   [protein]-L-serine [lysosome] ⇌ [protein]-L-serine [endoplasmic reticulum]

2201. MAR07432
   [protein]-L-serine [Golgi apparatus] ⇌ [protein]-L-serine [lysosome]

2202. MAR07252
   D-xylose [lysosome] → D-xylose [cytosol]

2203. MAR08867
   D-xylose [cytosol] ⇌ D-xylose [extracellular]
   Genes: SLC2A3

2204. MAR07283
   [protein]-L-asparagine [cytosol] → [protein]-L-asparagine [lysosome] Closed in the default model.

2205. MAR07284
   [protein]-L-asparagine [lysosome] ⇌ [protein]-L-asparagine [endoplasmic reticulum]

2206. MAR07430
   mannose [lysosome] → mannose [cytosol]

2207. MAR04973
   mannose [cytosol] ⇌ mannose [extracellular]
   Genes: SLC2A3 or SLC2A1 or SLC2A2
   Evidence: PMID 12750891

2208. MAR04975
   mannose [extracellular] + Na+ [extracellular] → mannose [cytosol] + Na+ [cytosol]
   Genes: SLC5A9 Closed in the default model.

2209. MAR07470
   UDP-N-acetyl-D-galactosamine [cytosol] ⇌ UDP-N-acetyl-D-galactosamine [lysosome]

2210. MAR07711
   AMP [cytosol] → AMP [lysosome] Closed in the default model.

2211. MAR07720
   CMP [cytosol] → CMP [lysosome] Closed in the default model.

2212. MAR07724
   dTMP [cytosol] → dTMP [lysosome] Closed in the default model.

2213. MAR07730
   CoA [cytosol] → CoA [lysosome] Closed in the default model.

2214. MAR07732
   dephospho-CoA [cytosol] → dephospho-CoA [lysosome] Closed in the default model.

2215. MAR07762
   H2O2 [cytosol] → H2O2 [lysosome] Closed in the default model.

2216. MAR07799
   ATP [cytosol] + 3 H+ [cytosol] + H2O [cytosol] → ADP [cytosol] + 4 H+ [lysosome] + Pi [cytosol]
   Genes: ATP6V0A1 or ATP6V1H or ATP6AP1 or ATP6V0A4 or TCIRG1 or ATP6V0B or ATP6V0D2 or ATP6V0D1 or ATP6V0A2 or ATP6V0C Closed in the default model.

2217. MAR07907
   de-Fuc form of PA6 [extracellular] → de-Fuc form of PA6 [lysosome] Closed in the default model.

2218. MAR07927
   10-formyl-THF [cytosol] ⇌ 10-formyl-THF [lysosome]

2219. MAR08118
   pentaglutamyl-folate(DHF) [cytosol] → pentaglutamyl-folate(DHF) [lysosome] Closed in the default model.

2220. MAR08131
   dihydrofolate [cytosol] ⇌ dihydrofolate [lysosome]

2221. MAR08196
   beta-GalNAc-globoside [cytosol] → beta-GalNAc-globoside [lysosome] Closed in the default model.

2222. MAR08200
   alpha-GalNAc-globoside [cytosol] → alpha-GalNAc-globoside [lysosome] Closed in the default model.

2223. MAR08203
   globoside [cytosol] ⇌ globoside [lysosome]

2224. MAR08208
   sulfatide galactocerebroside [cytosol] → sulfatide galactocerebroside [lysosome] Closed in the default model.

2225. MAR08216
   digalactosylceramide [cytosol] → digalactosylceramide [lysosome] Closed in the default model.

2226. MAR08370
   N-acetylgalactosamine [lysosome] → N-acetylgalactosamine [cytosol]

2227. MAR08193
   N-acetylgalactosamine [cytosol] → N-acetylgalactosamine [Golgi apparatus] Closed in the default model.

2228. N-Acetylgalactosamine Export
   N-acetylgalactosamine [cytosol] → N-acetylgalactosamine [extracellular]
   Evidence: PMID 25901891 Closed in the default model.

2229. MAR08588
   maltose [cytosol] ⇌ maltose [lysosome]

2230. MAR08590
   maltotriose [cytosol] ⇌ maltotriose [lysosome]

2231. MAR08753
   methanol [cytosol] → methanol [lysosome] Closed in the default model.

2232. MAR08765
   galactose [lysosome] → galactose [cytosol]

2233. MAR04858
   galactose [cytosol] ⇌ galactose [extracellular]
   Genes: SLC2A3 or SLC2A1 or SLC2A8 or SLC2A2 or SLC2A10
   Evidence: PMID 11780753, 11882499, 12750891, 16669350, 1701966, 3399500

2234. MAR08876
   galactose [extracellular] + Na+ [extracellular] → galactose [cytosol] + Na+ [cytosol]
   Genes: SLC5A9 Closed in the default model.

2235. MAR08877
   galactose [extracellular] + 2 Na+ [extracellular] → galactose [cytosol] + 2 Na+ [cytosol]
   Genes: SLC5A1 Closed in the default model.

2236. Transport of D-Galactose from Extracellular Space to Cytosol of Mucosal Cells in Small Intestine
   ATP [cytosol] + galactose [extracellular] + H2O [cytosol] + 2 Na+ [extracellular] → ADP [cytosol] + galactose [cytosol] + H+ [cytosol] + 2 Na+ [cytosol] + Pi [cytosol]
   Genes: SLC5A1
   Evidence: PMID 20522896, 14642859 Closed in the default model.

2237. D-Galactose Transport via Proton Symport, EC 2.4.1.92
   galactose [extracellular] + 2 H+ [extracellular] → galactose [cytosol] + 2 H+ [cytosol]
   Genes: SLC5A1
   Evidence: PMID 11024018, 11034615, 12748858, 2490366, 8063771 Closed in the default model.

2238. MAR08858
   UDP [cytosol] ⇌ UDP [lysosome]

2239. MAR08875
   6-deoxy-L-galactose [lysosome] → 6-deoxy-L-galactose [cytosol]

2240. MAR08885
   glucose [lysosome] → glucose [cytosol]

2241. MAR05029
   glucose [cytosol] → glucose [extracellular]
   Genes: SLC2A3 or SLC2A9 or SLC2A1 or SLC2A11 or SLC2A8 or SLC5A2 or SLC2A5 or SLC2A12 or SLC2A6 or SLC2A2 or SLC2A14 or SLC2A4 or SLC2A7 or SLC2A10
   Evidence: PMID 11780753, 11780754, 11882499, 16314530, 16669350, 9770484 Closed in the default model.

2242. MAR05450
   glucose [extracellular] + Na+ [extracellular] → glucose [cytosol] + Na+ [cytosol]
   Genes: SLC5A9 or SLC5A2 or SLC5A12 or SLC5A10 or SLC5A11
   Evidence: PMID 12748858 Closed in the default model.

2243. MAR07675
   glucose [cytosol] ⇌ glucose [Golgi apparatus]
   Genes: SLC2A1

2244. MAR05027
   glucose [cytosol] ⇌ glucose [endoplasmic reticulum]
   Genes: SLC2A1
   Evidence: PMID 11780753, 11780754, 11882499, 16314530, 16669350, 9770484

2245. Glucose Transport via Membrane Vesicle, EC 3.2.1.31
   glucose [endoplasmic reticulum] → glucose [extracellular]
   Evidence: PMID 11882499 Closed in the default model.

2246. MAR08884
   glucose [extracellular] + 2 Na+ [extracellular] → glucose [cytosol] + 2 Na+ [cytosol]
   Genes: SLC5A1

2247. Transport of D-Glucose  via Proton Symport, EC 3.2.1.50
   glucose [extracellular] + 2 H+ [extracellular] → glucose [cytosol] + 2 H+ [cytosol]
   Genes: SLC5A1
   Evidence: PMID 11024018, 11034615, 12748858, 2490366, 8063771 Closed in the default model.

2248. Transport of D-Glucose from Extracellular Space to Cytosol of Mucosal Cells in Small Intestine
   ATP [cytosol] + glucose [extracellular] + H2O [cytosol] + 2 Na+ [extracellular] → ADP [cytosol] + glucose [cytosol] + H+ [cytosol] + 2 Na+ [cytosol] + Pi [cytosol]
   Genes: SLC5A1
   Evidence: PMID 20522896, 14642859 Closed in the default model.

2249. MAR08908
   H+ [cytosol] + L-iduronic acid [cytosol] ⇌ H+ [lysosome] + L-iduronic acid [lysosome]
   Genes: SLC17A5

2250. MAR09672
   fatty acid pool [lysosome] → fatty acid pool [cytosol]

2251. MAR08720
   fatty acid pool [cytosol] → fatty acid pool [extracellular] Closed in the default model.

2252. fatty acid pool transport (Cytosol to Peroxisome)
   fatty acid pool [cytosol] ⇌ fatty acid pool [peroxisome]

2253. MAR00612
   CDP-diacylglycerol-LD-PI pool [lysosome] → CDP-diacylglycerol-LD-PI pool [endoplasmic reticulum]

2254. MAR04961
   N-acetylglucosamine [lysosome] → N-acetylglucosamine [endoplasmic reticulum]
   Evidence: PMID 3988731, 6706970, 7050120 Closed in the default model.

2255. MAR05250
   PI pool [lysosome] → PI pool [endoplasmic reticulum] Closed in the default model.

2256. MAR05251
   PC-LD pool [lysosome] → PC-LD pool [endoplasmic reticulum]

2257. MAR00461
   PC-LD pool [cytosol] ⇌ PC-LD pool [endoplasmic reticulum]
   Genes: PCTP

2258. MAR05252
   PE-LD pool [lysosome] → PE-LD pool [endoplasmic reticulum]

2259. Transport of Lysophosphatidylethanolamine
   2 PE-LD pool [cytosol] ⇌ 2 PE-LD pool [endoplasmic reticulum]
   Genes: FABP1
   Evidence: PMID 9555061, 18511927, 9054409, 9082452, 19019918

2260. MAR05253
   PS-LD pool [lysosome] → PS-LD pool [endoplasmic reticulum] Closed in the default model.

2261. MAR05255
   2-lysolecithin pool [lysosome] → 2-lysolecithin pool [endoplasmic reticulum]

2262. MAR00462
   2-lysolecithin pool [cytosol] ⇌ 2-lysolecithin pool [endoplasmic reticulum]

2263. MAR09738
   (10Z)-heptadecenoic acid [lysosome] → (10Z)-heptadecenoic acid [cytosol] Closed in the default model.

2264. MAR09739
   (11Z,14Z)-eicosadienoic acid [lysosome] → (11Z,14Z)-eicosadienoic acid [cytosol] Closed in the default model.

2265. MAR09740
   (11Z,14Z,17Z)-eicosatrienoic acid [lysosome] → (11Z,14Z,17Z)-eicosatrienoic acid [cytosol] Closed in the default model.

2266. MAR09741
   (13Z)-eicosenoic acid [lysosome] → (13Z)-eicosenoic acid [cytosol] Closed in the default model.

2267. MAR09742
   (13Z)-octadecenoic acid [lysosome] → (13Z)-octadecenoic acid [cytosol] Closed in the default model.

2268. MAR09743
   (13Z,16Z)-docosadienoic acid [lysosome] → (13Z,16Z)-docosadienoic acid [cytosol] Closed in the default model.

2269. MAR09744
   (4Z,7Z,10Z,13Z,16Z)-DPA [lysosome] → (4Z,7Z,10Z,13Z,16Z)-DPA [cytosol] Closed in the default model.

2270. MAR09745
   (6Z,9Z)-octadecadienoic acid [lysosome] → (6Z,9Z)-octadecadienoic acid [cytosol] Closed in the default model.

2271. MAR09746
   (6Z,9Z,12Z,15Z,18Z)-TPA [lysosome] → (6Z,9Z,12Z,15Z,18Z)-TPA [cytosol] Closed in the default model.

2272. MAR09747
   (6Z,9Z,12Z,15Z,18Z,21Z)-THA [lysosome] → (6Z,9Z,12Z,15Z,18Z,21Z)-THA [cytosol] Closed in the default model.

2273. MAR09748
   (7Z)-octadecenoic acid [lysosome] → (7Z)-octadecenoic acid [cytosol] Closed in the default model.

2274. MAR09749
   (7Z)-tetradecenoic acid [lysosome] → (7Z)-tetradecenoic acid [cytosol] Closed in the default model.

2275. MAR09750
   (9E)-tetradecenoic acid [lysosome] → (9E)-tetradecenoic acid [cytosol] Closed in the default model.

2276. MAR09751
   (9Z,12Z,15Z,18Z)-TTA [lysosome] → (9Z,12Z,15Z,18Z)-TTA [cytosol] Closed in the default model.

2277. MAR09752
   (9Z,12Z,15Z,18Z,21Z)-TPA [lysosome] → (9Z,12Z,15Z,18Z,21Z)-TPA [cytosol] Closed in the default model.

2278. MAR09753
   10,13,16,19-docosatetraenoic acid [lysosome] → 10,13,16,19-docosatetraenoic acid [cytosol] Closed in the default model.

2279. MAR09754
   10,13,16-docosatriynoic acid [lysosome] → 10,13,16-docosatriynoic acid [cytosol] Closed in the default model.

2280. MAR09755
   12,15,18,21-tetracosatetraenoic acid [lysosome] → 12,15,18,21-tetracosatetraenoic acid [cytosol] Closed in the default model.

2281. MAR09756
   13,16,19-docosatrienoic acid [lysosome] → 13,16,19-docosatrienoic acid [cytosol] Closed in the default model.

2282. MAR09757
   7-palmitoleic acid [lysosome] → 7-palmitoleic acid [cytosol] Closed in the default model.

2283. MAR09758
   8,11-eicosadienoic acid [lysosome] → 8,11-eicosadienoic acid [cytosol] Closed in the default model.

2284. MAR09759
   9-eicosenoic acid [lysosome] → 9-eicosenoic acid [cytosol] Closed in the default model.

2285. MAR09760
   9-heptadecylenic acid [lysosome] → 9-heptadecylenic acid [cytosol] Closed in the default model.

2286. MAR09761
   adrenic acid [lysosome] → adrenic acid [cytosol] Closed in the default model.

2287. MAR09762
   arachidonate [lysosome] → arachidonate [cytosol] Closed in the default model.

2288. MAR09763
   behenic acid [lysosome] → behenic acid [cytosol] Closed in the default model.

2289. MAR09764
   cerotic acid [lysosome] → cerotic acid [cytosol] Closed in the default model.

2290. MAR09765
   cis-cetoleic acid [lysosome] → cis-cetoleic acid [cytosol] Closed in the default model.

2291. MAR09766
   cis-erucic acid [lysosome] → cis-erucic acid [cytosol] Closed in the default model.

2292. MAR09767
   cis-gondoic acid [lysosome] → cis-gondoic acid [cytosol] Closed in the default model.

2293. MAR09768
   cis-vaccenic acid [lysosome] → cis-vaccenic acid [cytosol] Closed in the default model.

2294. MAR09769
   DHA [lysosome] → DHA [cytosol] Closed in the default model.

2295. MAR09770
   dihomo-gamma-linolenate [lysosome] → dihomo-gamma-linolenate [cytosol] Closed in the default model.

2296. MAR09771
   DPA [lysosome] → DPA [cytosol] Closed in the default model.

2297. MAR09772
   eicosanoate [lysosome] → eicosanoate [cytosol] Closed in the default model.

2298. MAR09773
   elaidate [lysosome] → elaidate [cytosol] Closed in the default model.

2299. MAR09774
   EPA [lysosome] → EPA [cytosol] Closed in the default model.

2300. MAR09775
   gamma-linolenate [lysosome] → gamma-linolenate [cytosol] Closed in the default model.

2301. MAR09776
   henicosanoic acid [lysosome] → henicosanoic acid [cytosol] Closed in the default model.

2302. MAR09777
   lauric acid [lysosome] → lauric acid [cytosol] Closed in the default model.

2303. MAR09778
   lignocerate [lysosome] → lignocerate [cytosol] Closed in the default model.

2304. MAR09779
   linoleate [lysosome] → linoleate [cytosol] Closed in the default model.

2305. MAR09780
   linolenate [lysosome] → linolenate [cytosol] Closed in the default model.

2306. MAR09781
   margaric acid [lysosome] → margaric acid [cytosol] Closed in the default model.

2307. MAR09782
   mead acid [lysosome] → mead acid [cytosol] Closed in the default model.

2308. MAR09783
   myristic acid [lysosome] → myristic acid [cytosol] Closed in the default model.

2309. MAR09784
   nervonic acid [lysosome] → nervonic acid [cytosol] Closed in the default model.

2310. MAR00339
   ATP [cytosol] + H2O [cytosol] + nervonic acid [cytosol] → ADP [cytosol] + H+ [cytosol] + nervonic acid [extracellular] + Pi [cytosol]
   Genes: ABCA1 Closed in the default model.

2311. MAR00336
   nervonic acid [extracellular] → nervonic acid [cytosol]
   Genes: SLC27A6 or FABP3 or SLC27A1 or CD36 or SLC27A3 or FABP2 or FABP1 or FABP7 or FABP5 or SLC27A4 or FABP6 or FABP4 or FABP12 or FABP9 Closed in the default model.

2312. MAR08947, EC 6.2.1.-
   Na+ [extracellular] + nervonic acid [extracellular] → Na+ [cytosol] + nervonic acid [cytosol]
   Genes: SLC27A6 or SLC27A1 or SLC27A3 or SLC27A4

2313. Transport of 15-Tetracosenoate, Diffusion
   ATP [cytosol] + H2O [cytosol] + nervonic acid [extracellular] → ADP [cytosol] + H+ [cytosol] + nervonic acid [cytosol] + Pi [cytosol]
   Genes: SLC27A5 or SLC27A6 or SLC27A1 or SLC27A2 or SLC27A3 or SLC27A4
   Evidence: PMID 16868315, 17901542, 16357361, 17495600 Closed in the default model.

2314. MAR09785
   nonadecylic acid [lysosome] → nonadecylic acid [cytosol] Closed in the default model.

2315. MAR00281
   ATP [cytosol] + H2O [cytosol] + nonadecylic acid [cytosol] → ADP [cytosol] + H+ [cytosol] + nonadecylic acid [extracellular] + Pi [cytosol]
   Genes: ABCA1 Closed in the default model.

2316. MAR00278
   nonadecylic acid [extracellular] → nonadecylic acid [cytosol]
   Genes: SLC27A6 or FABP3 or SLC27A1 or CD36 or SLC27A3 or FABP2 or FABP1 or FABP7 or FABP5 or SLC27A4 or FABP6 or FABP4 or FABP12 or FABP9

2317. MAR09786
   oleate [lysosome] → oleate [cytosol] Closed in the default model.

2318. MAR00265
   ATP [cytosol] + H2O [cytosol] + oleate [cytosol] → ADP [cytosol] + H+ [cytosol] + oleate [extracellular] + Pi [cytosol]
   Genes: ABCA1
   Evidence: PMID 16858612

2319. MAR00262
   oleate [extracellular] → oleate [cytosol]
   Genes: SLC27A6 or FABP3 or SLC27A1 or CD36 or SLC27A3 or FABP2 or FABP1 or FABP7 or FABP5 or SLC27A4 or FABP6 or FABP4 or FABP12 or FABP9
   Evidence: PMID 12883891, 12856180, 11023036, 1554704, 18021224, 4553030, 793184, 8725559, 8781017, 12739169 Closed in the default model.

2320. MAR08940, EC 6.2.1.-
   Na+ [extracellular] + oleate [extracellular] → Na+ [cytosol] + oleate [cytosol]
   Genes: SLC27A6 or SLC27A1 or SLC27A3 or SLC27A4 Closed in the default model.

2321. Uptake of Octadecenoate
   ATP [cytosol] + CoA [cytosol] + oleate [extracellular] → AMP [cytosol] + oleoyl-CoA [cytosol] + PPi [cytosol]
   Genes: SLC27A4
   Evidence: PMID 10518211, 20086080, 12856180, 26635907 Closed in the default model.

2322. Fatty Acid Intracellular Transport
   oleoyl-CoA [cytosol] → oleoyl-CoA [peroxisome] Closed in the default model.

2323. Postulated Transport Reaction, EC 2.3.1.86
   oleoyl-CoA [cytosol] → oleoyl-CoA [mitochondria] Closed in the default model.

2324. MAR09787
   omega-3-arachidonic acid [lysosome] → omega-3-arachidonic acid [cytosol] Closed in the default model.

2325. MAR00359
   ATP [cytosol] + H2O [cytosol] + omega-3-arachidonic acid [cytosol] → ADP [cytosol] + H+ [cytosol] + omega-3-arachidonic acid [extracellular] + Pi [cytosol]
   Genes: ABCA1 Closed in the default model.

2326. MAR00356
   omega-3-arachidonic acid [extracellular] → omega-3-arachidonic acid [cytosol]
   Genes: SLC27A6 or FABP3 or SLC27A1 or CD36 or SLC27A3 or FABP2 or FABP1 or FABP7 or FABP5 or SLC27A4 or FABP6 or FABP4 or FABP12 or FABP9

2327. MAR09788
   palmitate [lysosome] → palmitate [cytosol] Closed in the default model.

2328. MAR09789
   palmitolate [lysosome] → palmitolate [cytosol] Closed in the default model.

2329. MAR09790
   pentadecylic acid [lysosome] → pentadecylic acid [cytosol] Closed in the default model.

2330. MAR00215
   ATP [cytosol] + H2O [cytosol] + pentadecylic acid [cytosol] → ADP [cytosol] + H+ [cytosol] + pentadecylic acid [extracellular] + Pi [cytosol]
   Genes: ABCA1 Closed in the default model.

2331. MAR00212
   pentadecylic acid [extracellular] → pentadecylic acid [cytosol]
   Genes: SLC27A6 or FABP3 or SLC27A1 or CD36 or SLC27A3 or FABP2 or FABP1 or FABP7 or FABP5 or SLC27A4 or FABP6 or FABP4 or FABP12 or FABP9

2332. MAR09791
   physeteric acid [lysosome] → physeteric acid [cytosol] Closed in the default model.

Subsystem: Transport reactions